Lipoic acid metabolism in Streptomyces albus J1074
Subsystem of KEGG-2 (Salb-GEM), a genome-scale metabolic model of Streptomyces albus J1074. It holds 7 reactions and 3 genes.

1. octanoyl-[acp]:protein N6-octanoyltransferase (R07766), EC 2.3.1.181
   Octanoyl-[acp] + Apoprotein ⇌ Acyl-carrier protein + Protein N6-(octanoyl)lysine  (system)
   Genes: WP_003947688.1
   Note: Included by getKEGGModelFromOrganism (using HMMs)

2. lipoyl-[acp]:protein N6-lipoyltransferase (R07769), EC 2.3.1.181
   Lipoyl-[acp] + Apoprotein ⇌ Acyl-carrier protein + Protein N6-(lipoyl)lysine  (system)
   Genes: WP_003947688.1
   Note: Included by getKEGGModelFromOrganism (using HMMs)

3. protein N6-(octanoyl)lysine:sulfur sulfurtransferase (R07767), EC 2.8.1.8
   2 S-Adenosyl-L-methionine + Protein N6-(octanoyl)lysine + 2 Sulfur donor ⇌ 2 L-Methionine + 2 5'-Deoxyadenosine + Protein N6-(lipoyl)lysine  (system)
   Genes: WP_003947689.1
   Note: Included by getKEGGModelFromOrganism (using HMMs)

4. octanoyl-[acp]:sulfur sulfurtransferase (R07768), EC 2.8.1.8
   2 S-Adenosyl-L-methionine + Octanoyl-[acp] + 2 Sulfur donor ⇌ 2 L-Methionine + 2 5'-Deoxyadenosine + Lipoyl-[acp]  (system)
   Genes: WP_003947689.1
   Note: Included by getKEGGModelFromOrganism (using HMMs)

5. rxn07585 (R07771), EC 6.3.1.20
   Lipoyl-AMP + Apoprotein ⇌ AMP + Protein N6-(lipoyl)lysine  (system)
   Genes: WP_015506810.1
   Note: Included by getKEGGModelFromOrganism (using HMMs)

6. [lipoyl-carrier protein]-L-lysine:lipoate ligase (AMP-forming) (R11143), EC 6.3.1.20
   ATP + Apoprotein + (R)-Lipoate ⇌ Diphosphate + AMP + Protein N6-(lipoyl)lysine  (system)
   Genes: WP_015506810.1
   Note: Included by getKEGGModelFromOrganism (using HMMs)

7. ATP:lipoate adenylyltransferase (R07770), EC 6.3.1.20
   ATP + (R)-Lipoate ⇌ Diphosphate + Lipoyl-AMP  (system)
   Genes: WP_015506810.1
   Note: Included by getKEGGModelFromOrganism (using HMMs)